pyruvate to cytochrome bd oxidase electron transfer in an organism or community that the file does not name
Subsystem of filtered-Reactions.tbl (DriesClose/Validation-PaRMMoSaHN), a genome-scale metabolic model of an organism or community that the file does not name. It holds 3 reactions and 4 genes.

1. cytochrome oxidase bd (ubiquinol-8: 2 protons) (periplasm) (rxn08288_c0), EC 7.1.1.7, 1.10.3.14
   2 H+ [cytosol] + 0.5 O2 [cytosol] + Ubiquinol-8 [cytosol] -> H2O [cytosol] + 2 H+ [extracellular space] + Ubiquinone-8 [cytosol]
   Genes: MAHDIM_04280 and MAHDIM_04285

2. pyruvic (cytochrome b1) dehydrogenase (rxn09167_c0), EC 1.2.5.1, 1.2.2.2
   H2O + Pyruvate + Ubiquinone-8 -> CO2 + Acetate + Ubiquinol-8  (cytosol)
   Genes: MAHDIM_06895 or MAHDIM_11745

3. ubiquinol oxidase (rxn12494_c0), EC 7.1.1.7, 1.10.3.14
   4 H+ [cytosol] + O2 [cytosol] + 2 Ubiquinol-8 [cytosol] -> 2 H2O [cytosol] + 4 H+ [extracellular space] + 2 Ubiquinone-8 [cytosol]
   Genes: MAHDIM_04280 and MAHDIM_04285

Genes: MAHDIM_04280, MAHDIM_04285, MAHDIM_06895, MAHDIM_11745